One subsystem of nies144 (asaldivar93/haematococcus_lacustris), a genome-scale metabolic model of an organism or community that the file does not name: 4 reactions and 1 gene.

1. acetyl-CoA:D-glucosamine-6-phosphate N-acetyltransferase
   Acetyl-CoA + D-Glucosamine 6-phosphate → N-Acetyl-D-glucosamine 6-phosphate + CoA + H+  (cytoplasm)

2. N-Acetyl-D-glucosamine 1-phosphate 1,6-phosphomutase, EC 5.4.2.3
   N-Acetyl-D-glucosamine 6-phosphate ⇌ N-Acetyl-D-glucosamine 1-phosphate  (cytoplasm)

3. UTP:UTP-monosaccharide-1-phosphate uridylyltransferase, EC 2.7.7.37
   beta-L-Arabinose 1-phosphate + H+ + UDP → Phosphate + UDP-L-arabinose  (cytoplasm)

4. UDP-L-arabinose degradation
   H2O + UDP-L-arabinose → L-Arabinose + H+ + UDP  (cytoplasm)
   Genes: GFH10323.1

Subsystem: G_Amino sugar and nucleotide sugar metabolism